blankName (saracardoso/Metabolic_Models): Carnitine shuttle (endoplasmic reticular)
Organism: Homo sapiens
131 reactions and 7 genes.

1. MAR02780, EC 2.3.1.7
   CoA + O-acetylcarnitine <-> acetyl-CoA + L-carnitine  (endoplasmic reticulum)
   Genes: CRAT
   Evidence: PMID 14598172, 2351134, 6361812, 8132483

2. MAR02778
   L-carnitine [cytosol] + O-acetylcarnitine [endoplasmic reticulum] <-> L-carnitine [endoplasmic reticulum] + O-acetylcarnitine [cytosol]
   Genes: SLC22A5
   Evidence: PMID 14598172, 18406340, 6361812, 8132483, 1735445, 1988962, 2351134, 2355017, 7892212

3. MAR02783
   L-carnitine [cytosol] + malonyl-carnitin [endoplasmic reticulum] <-> L-carnitine [endoplasmic reticulum] + malonyl-carnitin [cytosol]
   Genes: SLC25A20 or SLC25A29
   Evidence: PMID 14598172, 18406340, 6361812, 8132483, 1735445, 1988962, 2351134, 2355017, 7892212

4. MAR02785, EC 2.3.1.7
   CoA + malonyl-carnitin <-> L-carnitine + malonyl-CoA  (endoplasmic reticulum)
   Genes: CRAT
   Evidence: PMID 1735445, 1988962, 2355017, 6361812, 7892212

5. MAR02787
   dodecanoylcarnitine [endoplasmic reticulum] + L-carnitine [cytosol] <-> dodecanoylcarnitine [cytosol] + L-carnitine [endoplasmic reticulum]
   Genes: SLC22A5

6. MAR02788, EC 2.3.1.7
   CoA + dodecanoylcarnitine <-> lauroyl-CoA + L-carnitine  (endoplasmic reticulum)
   Genes: CRAT

7. MAR02789
   L-carnitine [cytosol] + tridecanoylcarnitine [endoplasmic reticulum] <-> L-carnitine [endoplasmic reticulum] + tridecanoylcarnitine [cytosol]
   Genes: SLC22A5

8. MAR02790, EC 2.3.1.7
   CoA + tridecanoylcarnitine <-> L-carnitine + tridecanoyl-CoA  (endoplasmic reticulum)
   Genes: CRAT

9. MAR02791
   L-carnitine [cytosol] + tetradecanoylcarnitine [endoplasmic reticulum] <-> L-carnitine [endoplasmic reticulum] + tetradecanoylcarnitine [cytosol]
   Genes: SLC22A5

10. MAR02792, EC 2.3.1.7
   CoA + tetradecanoylcarnitine <-> L-carnitine + myristoyl-CoA  (endoplasmic reticulum)
   Genes: CRAT

11. MAR02793
   L-carnitine [cytosol] + tetradecenoylcarnitine(5) [endoplasmic reticulum] <-> L-carnitine [endoplasmic reticulum] + tetradecenoylcarnitine(5) [cytosol]
   Genes: SLC22A5

12. MAR02794, EC 2.3.1.7
   (9E)-tetradecenoyl-CoA + L-carnitine <-> CoA + tetradecenoylcarnitine(5)  (endoplasmic reticulum)
   Genes: CRAT

13. MAR02795
   L-carnitine [cytosol] + tetradecenoylcarnitine(7) [endoplasmic reticulum] <-> L-carnitine [endoplasmic reticulum] + tetradecenoylcarnitine(7) [cytosol]
   Genes: SLC22A5

14. MAR02796, EC 2.3.1.7
   (7Z)-tetradecenoyl-CoA + L-carnitine <-> CoA + tetradecenoylcarnitine(7)  (endoplasmic reticulum)
   Genes: CRAT

15. MAR02797
   L-carnitine [cytosol] + tetradecenoylcarnitine(9) [endoplasmic reticulum] <-> L-carnitine [endoplasmic reticulum] + tetradecenoylcarnitine(9) [cytosol]
   Genes: SLC22A5

16. MAR02798, EC 2.3.1.7
   5-tetradecenoyl-CoA + L-carnitine <-> CoA + tetradecenoylcarnitine(9)  (endoplasmic reticulum)
   Genes: CRAT

17. MAR02799
   L-carnitine [cytosol] + pentadecanoylcarnitine [endoplasmic reticulum] <-> L-carnitine [endoplasmic reticulum] + pentadecanoylcarnitine [cytosol]
   Genes: SLC22A5

18. MAR02800, EC 2.3.1.7
   CoA + pentadecanoylcarnitine <-> L-carnitine + pentadecanoyl-CoA  (endoplasmic reticulum)
   Genes: CRAT

19. MAR02801
   L-carnitine [cytosol] + L-palmitoylcarnitine [endoplasmic reticulum] <-> L-carnitine [endoplasmic reticulum] + L-palmitoylcarnitine [cytosol]
   Genes: SLC22A5
   Evidence: PMID 14598172, 18406340, 6361812, 8132483, 1735445, 1988962, 2351134, 2355017, 7892212, 9399886

20. MAR02803, EC 2.3.1.7
   CoA + L-palmitoylcarnitine <-> L-carnitine + palmitoyl-CoA  (endoplasmic reticulum)
   Genes: CRAT
   Evidence: PMID 1735445, 1988962, 2355017, 6361812, 7892212, 7711730

21. MAR02805
   hexadecenoylcarnitine(9) [endoplasmic reticulum] + L-carnitine [cytosol] <-> hexadecenoylcarnitine(9) [cytosol] + L-carnitine [endoplasmic reticulum]
   Genes: SLC22A5

22. MAR02806, EC 2.3.1.7
   7-hexadecenoyl-CoA + L-carnitine <-> CoA + hexadecenoylcarnitine(9)  (endoplasmic reticulum)
   Genes: CRAT

23. MAR02807
   L-carnitine [cytosol] + palmitoleoyl-carnitine [endoplasmic reticulum] <-> L-carnitine [endoplasmic reticulum] + palmitoleoyl-carnitine [cytosol]
   Genes: SLC22A5
   Evidence: PMID 14598172, 18406340, 6361812, 8132483, 1735445, 1988962, 2351134, 2355017, 7892212

24. MAR02809, EC 2.3.1.7
   CoA + palmitoleoyl-carnitine <-> L-carnitine + palmitoleoyl-CoA  (endoplasmic reticulum)
   Genes: CRAT
   Evidence: PMID 1735445, 1988962, 2355017, 6361812, 7892212

25. MAR02811
   heptadecanoylcarnitine [endoplasmic reticulum] + L-carnitine [cytosol] <-> heptadecanoylcarnitine [cytosol] + L-carnitine [endoplasmic reticulum]
   Genes: SLC22A5

26. MAR02812, EC 2.3.1.7
   CoA + heptadecanoylcarnitine <-> heptadecanoyl-CoA + L-carnitine  (endoplasmic reticulum)
   Genes: CRAT

27. MAR02813
   heptadecenoylcarnitine(7) [endoplasmic reticulum] + L-carnitine [cytosol] <-> heptadecenoylcarnitine(7) [cytosol] + L-carnitine [endoplasmic reticulum]
   Genes: SLC22A5

28. MAR02814, EC 2.3.1.7
   (10Z)-heptadecenoyl-CoA + L-carnitine <-> CoA + heptadecenoylcarnitine(7)  (endoplasmic reticulum)
   Genes: CRAT

29. MAR02815
   heptadecenoylcarnitine(8) [endoplasmic reticulum] + L-carnitine [cytosol] <-> heptadecenoylcarnitine(8) [cytosol] + L-carnitine [endoplasmic reticulum]
   Genes: SLC22A5

30. MAR02816, EC 2.3.1.7
   9-heptadecenoyl-CoA + L-carnitine <-> CoA + heptadecenoylcarnitine(8)  (endoplasmic reticulum)
   Genes: CRAT

31. MAR02817
   L-carnitine [cytosol] + stearoylcarnitine [endoplasmic reticulum] <-> L-carnitine [endoplasmic reticulum] + stearoylcarnitine [cytosol]
   Genes: SLC22A5

32. MAR02819, EC 2.3.1.7
   CoA + stearoylcarnitine <-> L-carnitine + stearoyl-CoA  (endoplasmic reticulum)
   Genes: CRAT

33. MAR02821
   L-carnitine [cytosol] + octadecenoylcarnitine(5) [endoplasmic reticulum] <-> L-carnitine [endoplasmic reticulum] + octadecenoylcarnitine(5) [cytosol]
   Genes: SLC22A5

34. MAR02822, EC 2.3.1.7
   (13Z)-octadecenoyl-CoA + L-carnitine <-> CoA + octadecenoylcarnitine(5)  (endoplasmic reticulum)
   Genes: CRAT

35. MAR02823
   L-carnitine [cytosol] + octadecenoylcarnitine(7) [endoplasmic reticulum] <-> L-carnitine [endoplasmic reticulum] + octadecenoylcarnitine(7) [cytosol]
   Genes: SLC22A5

36. MAR02824, EC 2.3.1.7
   CoA + octadecenoylcarnitine(7) <-> cis-vaccenoyl-CoA + L-carnitine  (endoplasmic reticulum)
   Genes: CRAT

37. MAR02825
   L-carnitine [endoplasmic reticulum] + L-oleoylcarnitine [cytosol] -> L-carnitine [cytosol] + L-oleoylcarnitine [endoplasmic reticulum]
   Genes: SLC22A5
   Evidence: PMID 14598172, 18406340, 6361812, 8132483, 1735445, 1988962, 2351134, 2355017, 7892212

38. MAR02831
   L-carnitine [cytosol] + octadecenoylcarnitine(11) [endoplasmic reticulum] <-> L-carnitine [endoplasmic reticulum] + octadecenoylcarnitine(11) [cytosol]
   Genes: SLC22A5

39. MAR02827, EC 2.3.1.7
   CoA + L-oleoylcarnitine <-> L-carnitine + oleoyl-CoA  (endoplasmic reticulum)
   Genes: CRAT
   Evidence: PMID 1735445, 1988962, 2355017, 6361812, 7892212

40. MAR02829
   (9E)-octadecenoylcarnitine [cytosol] + L-carnitine [endoplasmic reticulum] -> (9E)-octadecenoylcarnitine [endoplasmic reticulum] + L-carnitine [cytosol]
   Genes: SLC22A5

41. MAR02830, EC 2.3.1.7
   (9E)-octadecenoylcarnitine + CoA -> (9E)-octadecenoyl-CoA + L-carnitine  (endoplasmic reticulum)
   Genes: CRAT

42. MAR02832, EC 2.3.1.7
   (7Z)-octadecenoyl-CoA + L-carnitine <-> CoA + octadecenoylcarnitine(11)  (endoplasmic reticulum)
   Genes: CRAT

43. MAR02833
   (6Z,9Z)-octadecadienoylcarnitine [cytosol] + L-carnitine [endoplasmic reticulum] -> (6Z,9Z)-octadecadienoylcarnitine [endoplasmic reticulum] + L-carnitine [cytosol]
   Genes: SLC22A5

44. MAR02834, EC 2.3.1.7
   (6Z,9Z)-octadecadienoylcarnitine + CoA -> (6Z,9Z)-octadecadienoyl-CoA + L-carnitine  (endoplasmic reticulum)
   Genes: CRAT

45. MAR02835
   L-carnitine [cytosol] + nonadecanoylcarnitine [endoplasmic reticulum] <-> L-carnitine [endoplasmic reticulum] + nonadecanoylcarnitine [cytosol]
   Genes: SLC22A5

46. MAR02836, EC 2.3.1.7
   CoA + nonadecanoylcarnitine <-> L-carnitine + nonadecanoyl-CoA  (endoplasmic reticulum)
   Genes: CRAT

47. MAR02837
   eicosanoylcarnitine [endoplasmic reticulum] + L-carnitine [cytosol] <-> eicosanoylcarnitine [cytosol] + L-carnitine [endoplasmic reticulum]
   Genes: SLC22A5

48. MAR02838, EC 2.3.1.7
   CoA + eicosanoylcarnitine <-> eicosanoyl-CoA + L-carnitine  (endoplasmic reticulum)
   Genes: CRAT

49. MAR02839
   eicosenoylcarnitine(9) [endoplasmic reticulum] + L-carnitine [cytosol] <-> eicosenoylcarnitine(9) [cytosol] + L-carnitine [endoplasmic reticulum]
   Genes: SLC22A5

50. MAR02840, EC 2.3.1.7
   (11Z)-eicosenoyl-CoA + L-carnitine <-> CoA + eicosenoylcarnitine(9)  (endoplasmic reticulum)
   Genes: CRAT

51. MAR02841
   eicosenoylcarnitine(11) [endoplasmic reticulum] + L-carnitine [cytosol] <-> eicosenoylcarnitine(11) [cytosol] + L-carnitine [endoplasmic reticulum]
   Genes: SLC22A5

52. MAR02842, EC 2.3.1.7
   9-eicosenoyl-CoA + L-carnitine <-> CoA + eicosenoylcarnitine(11)  (endoplasmic reticulum)
   Genes: CRAT

53. MAR02843
   eicosenoylcarnitine(7) [endoplasmic reticulum] + L-carnitine [cytosol] <-> eicosenoylcarnitine(7) [cytosol] + L-carnitine [endoplasmic reticulum]
   Genes: SLC22A5

54. MAR02844, EC 2.3.1.7
   (13Z)-eicosenoyl-CoA + L-carnitine <-> CoA + eicosenoylcarnitine(7)  (endoplasmic reticulum)
   Genes: CRAT

55. MAR02845
   (8Z,11Z)-eicosadienoylcarnitine [cytosol] + L-carnitine [endoplasmic reticulum] <-> (8Z,11Z)-eicosadienoylcarnitine [endoplasmic reticulum] + L-carnitine [cytosol]
   Genes: SLC22A5

56. MAR02846, EC 2.3.1.7
   (8Z,11Z)-eicosadienoyl-CoA + L-carnitine <-> (8Z,11Z)-eicosadienoylcarnitine + CoA  (endoplasmic reticulum)
   Genes: CRAT

57. MAR02847
   (5Z,8Z,11Z)-eicosatrienoylcarnitine [cytosol] + L-carnitine [endoplasmic reticulum] <-> (5Z,8Z,11Z)-eicosatrienoylcarnitine [endoplasmic reticulum] + L-carnitine [cytosol]
   Genes: SLC22A5

58. MAR02848, EC 2.3.1.7
   (5Z,8Z,11Z)-eicosatrienoyl-CoA + L-carnitine <-> (5Z,8Z,11Z)-eicosatrienoylcarnitine + CoA  (endoplasmic reticulum)
   Genes: CRAT

59. MAR02849
   heneicosanoylcarnitine [endoplasmic reticulum] + L-carnitine [cytosol] <-> heneicosanoylcarnitine [cytosol] + L-carnitine [endoplasmic reticulum]
   Genes: SLC22A5

60. MAR02850, EC 2.3.1.7
   CoA + heneicosanoylcarnitine <-> heneicosanoyl-CoA + L-carnitine  (endoplasmic reticulum)
   Genes: CRAT

61. MAR02853
   docosenoylcarnitine [endoplasmic reticulum] + L-carnitine [cytosol] <-> docosenoylcarnitine [cytosol] + L-carnitine [endoplasmic reticulum]
   Genes: SLC22A5

62. MAR02854, EC 2.3.1.7
   (13Z)-docosenoyl-CoA + L-carnitine <-> CoA + docosenoylcarnitine  (endoplasmic reticulum)
   Genes: CRAT

63. MAR02855
   docosenoylcarnitine(11) [endoplasmic reticulum] + L-carnitine [cytosol] <-> docosenoylcarnitine(11) [cytosol] + L-carnitine [endoplasmic reticulum]
   Genes: SLC22A5

64. MAR02856, EC 2.3.1.7
   (11Z)-docosenoyl-CoA + L-carnitine <-> CoA + docosenoylcarnitine(11)  (endoplasmic reticulum)
   Genes: CRAT

65. MAR02857
   L-carnitine [cytosol] + octadecatrienoylcarnitine [endoplasmic reticulum] <-> L-carnitine [endoplasmic reticulum] + octadecatrienoylcarnitine [cytosol]
   Genes: SLC22A5

66. MAR02859, EC 2.3.1.7
   CoA + octadecatrienoylcarnitine <-> L-carnitine + linolenoyl-CoA  (endoplasmic reticulum)
   Genes: CRAT

67. MAR02861
   (6Z,9Z,12Z,15Z)-octadecatetraenoylcarnitine [cytosol] + L-carnitine [endoplasmic reticulum] <-> (6Z,9Z,12Z,15Z)-octadecatetraenoylcarnitine [endoplasmic reticulum] + L-carnitine [cytosol]
   Genes: SLC22A5

68. MAR02862, EC 2.3.1.7
   (6Z,9Z,12Z,15Z)-octadecatetraenoyl-CoA + L-carnitine <-> (6Z,9Z,12Z,15Z)-octadecatetraenoylcarnitine + CoA  (endoplasmic reticulum)
   Genes: CRAT

69. MAR02851
   docosanoylcarnitine [endoplasmic reticulum] + L-carnitine [cytosol] -> docosanoylcarnitine [cytosol] + L-carnitine [endoplasmic reticulum]
   Genes: SLC22A5 Closed in the default model.

70. MAR02863
   (8Z,11Z,14Z,17Z)-eicosatetraenoylcarnitine [cytosol] + L-carnitine [endoplasmic reticulum] <-> (8Z,11Z,14Z,17Z)-eicosatetraenoylcarnitine [endoplasmic reticulum] + L-carnitine [cytosol]
   Genes: SLC22A5

71. MAR02864, EC 2.3.1.7
   (8Z,11Z,14Z,17Z)-eicosatetraenoyl-CoA + L-carnitine <-> (8Z,11Z,14Z,17Z)-eicosatetraenoylcarnitine + CoA  (endoplasmic reticulum)
   Genes: CRAT

72. MAR02865
   (5Z,8Z,11Z,14Z,17Z)-eicosapentaenoylcarnitine [cytosol] + L-carnitine [endoplasmic reticulum] <-> (5Z,8Z,11Z,14Z,17Z)-eicosapentaenoylcarnitine [endoplasmic reticulum] + L-carnitine [cytosol]
   Genes: SLC22A5

73. MAR02866, EC 2.3.1.7
   (5Z,8Z,11Z,14Z,17Z)-eicosapentaenoyl-CoA + L-carnitine <-> (5Z,8Z,11Z,14Z,17Z)-eicosapentaenoylcarnitine + CoA  (endoplasmic reticulum)
   Genes: CRAT

74. MAR02867
   (7Z,10Z,13Z,16Z,19Z)-docosapentaenoylcarnitine [cytosol] + L-carnitine [endoplasmic reticulum] <-> (7Z,10Z,13Z,16Z,19Z)-docosapentaenoylcarnitine [endoplasmic reticulum] + L-carnitine [cytosol]
   Genes: SLC22A5

75. MAR02868, EC 2.3.1.7
   (7Z,10Z,13Z,16Z,19Z)-docosapentaenoyl-CoA + L-carnitine <-> (7Z,10Z,13Z,16Z,19Z)-docosapentaenoylcarnitine + CoA  (endoplasmic reticulum)
   Genes: CRAT

76. MAR02869
   docosahexaenoylcarnitine [endoplasmic reticulum] + L-carnitine [cytosol] <-> docosahexaenoylcarnitine [cytosol] + L-carnitine [endoplasmic reticulum]
   Genes: SLC22A5

77. MAR02870, EC 2.3.1.7
   (4Z,7Z,10Z,13Z,16Z,19Z)-docosahexaenoyl-CoA + L-carnitine <-> CoA + docosahexaenoylcarnitine  (endoplasmic reticulum)
   Genes: CRAT

78. MAR02871
   (11Z,14Z,17Z)-eicosatrienoylcarnitine [cytosol] + L-carnitine [endoplasmic reticulum] <-> (11Z,14Z,17Z)-eicosatrienoylcarnitine [endoplasmic reticulum] + L-carnitine [cytosol]
   Genes: SLC22A5

79. MAR02872, EC 2.3.1.7
   (11Z,14Z,17Z)-eicosatrienoyl-CoA + L-carnitine <-> (11Z,14Z,17Z)-eicosatrienoylcarnitine + CoA  (endoplasmic reticulum)
   Genes: CRAT

80. MAR02873
   13,16,19-docosatrienoylcarnitine [cytosol] + L-carnitine [endoplasmic reticulum] <-> 13,16,19-docosatrienoylcarnitine [endoplasmic reticulum] + L-carnitine [cytosol]
   Genes: SLC22A5

81. MAR02874, EC 2.3.1.7
   13,16,19-docosatrienoyl-CoA + L-carnitine <-> 13,16,19-docosatrienoylcarnitine + CoA  (endoplasmic reticulum)
   Genes: CRAT

82. MAR02875
   10,13,16,19-docosatetraenoylcarnitine [cytosol] + L-carnitine [endoplasmic reticulum] <-> 10,13,16,19-docosatetraenoylcarnitine [endoplasmic reticulum] + L-carnitine [cytosol]
   Genes: SLC22A5

83. MAR02876, EC 2.3.1.7
   10,13,16,19-docosatetraenoyl-CoA + L-carnitine <-> 10,13,16,19-docosatetraenoylcarnitine + CoA  (endoplasmic reticulum)
   Genes: CRAT

84. MAR02878
   12,15,18,21-tetracosatetraenoylcarnitine [cytosol] + L-carnitine [endoplasmic reticulum] <-> 12,15,18,21-tetracosatetraenoylcarnitine [endoplasmic reticulum] + L-carnitine [cytosol]
   Genes: SLC22A5

85. MAR02879, EC 2.3.1.7
   12,15,18,21-tetracosatetraenoyl-CoA + L-carnitine <-> 12,15,18,21-tetracosatetraenoylcarnitine + CoA  (endoplasmic reticulum)
   Genes: CRAT

86. MAR02880
   L-carnitine [cytosol] + linoleic-carnitine [endoplasmic reticulum] <-> L-carnitine [endoplasmic reticulum] + linoleic-carnitine [cytosol]
   Genes: SLC22A5

87. MAR02882, EC 2.3.1.7
   CoA + linoleic-carnitine <-> L-carnitine + linoleoyl-CoA  (endoplasmic reticulum)
   Genes: CRAT

88. MAR02892
   arachidonyl-carnitine [endoplasmic reticulum] + L-carnitine [cytosol] <-> arachidonyl-carnitine [cytosol] + L-carnitine [endoplasmic reticulum]
   Genes: SLC22A5

89. MAR02894, EC 2.3.1.7
   arachidonyl-carnitine + CoA <-> arachidonyl-CoA + L-carnitine  (endoplasmic reticulum)
   Genes: CRAT

90. MAR02896
   L-carnitine [cytosol] + ocosatetraenoylcarnitine [endoplasmic reticulum] <-> L-carnitine [endoplasmic reticulum] + ocosatetraenoylcarnitine [cytosol]
   Genes: SLC22A5

91. MAR02897, EC 2.3.1.7
   (7Z,10Z,13Z,16Z)-docosatetraenoyl-CoA + L-carnitine <-> CoA + ocosatetraenoylcarnitine  (endoplasmic reticulum)
   Genes: CRAT

92. MAR02898
   (4Z,7Z,10Z,13Z,16Z)-docosapentaenoylcarnitine [cytosol] + L-carnitine [endoplasmic reticulum] <-> (4Z,7Z,10Z,13Z,16Z)-docosapentaenoylcarnitine [endoplasmic reticulum] + L-carnitine [cytosol]
   Genes: SLC22A5

93. MAR02899, EC 2.3.1.7
   (4Z,7Z,10Z,13Z,16Z)-docosapentaenoyl-CoA + L-carnitine <-> (4Z,7Z,10Z,13Z,16Z)-docosapentaenoylcarnitine + CoA  (endoplasmic reticulum)
   Genes: CRAT

94. MAR02884
   gamma-linolenoylcarnitine [endoplasmic reticulum] + L-carnitine [cytosol] -> gamma-linolenoylcarnitine [cytosol] + L-carnitine [endoplasmic reticulum]
   Genes: SLC22A5 Closed in the default model.

95. MAR02900
   eicosadienoylcarnitine [endoplasmic reticulum] + L-carnitine [cytosol] <-> eicosadienoylcarnitine [cytosol] + L-carnitine [endoplasmic reticulum]
   Genes: SLC22A5

96. MAR02901, EC 2.3.1.7
   (11Z,14Z)-eicosadienoyl-CoA + L-carnitine <-> CoA + eicosadienoylcarnitine  (endoplasmic reticulum)
   Genes: CRAT

97. MAR02902
   (13Z,16Z)-docosadienoylcarnitine [cytosol] + L-carnitine [endoplasmic reticulum] <-> (13Z,16Z)-docosadienoylcarnitine [endoplasmic reticulum] + L-carnitine [cytosol]
   Genes: SLC22A5

98. MAR02903, EC 2.3.1.7
   (13Z,16Z)-docosadienoyl-CoA + L-carnitine <-> (13Z,16Z)-docosadienoylcarnitine + CoA + H+  (endoplasmic reticulum)
   Genes: CRAT

99. MAR02888
   eicosatrienoylcarnitine [endoplasmic reticulum] + L-carnitine [cytosol] -> eicosatrienoylcarnitine [cytosol] + L-carnitine [endoplasmic reticulum]
   Genes: SLC22A5 Closed in the default model.

100. MAR02904
   10,13,16-docosatrienoylcarnitine [cytosol] + L-carnitine [endoplasmic reticulum] <-> 10,13,16-docosatrienoylcarnitine [endoplasmic reticulum] + L-carnitine [cytosol]
   Genes: SLC22A5

101. MAR02905, EC 2.3.1.7
   10,13,16-docosatrienoyl-CoA + L-carnitine <-> 10,13,16-docosatrienoylcarnitine + CoA  (endoplasmic reticulum)
   Genes: CRAT

102. MAR02906, EC 2.3.1.21
   CoA + tricosanoylcarnitine <-> L-carnitine + tricosanoyl-CoA  (cytosol)
   Genes: CPT1A or CPT1C or CPT1B

103. MAR02907
   L-carnitine [cytosol] + tricosanoylcarnitine [endoplasmic reticulum] <-> L-carnitine [endoplasmic reticulum] + tricosanoylcarnitine [cytosol]
   Genes: SLC22A5

104. MAR02908, EC 2.3.1.7
   CoA + tricosanoylcarnitine <-> L-carnitine + tricosanoyl-CoA  (endoplasmic reticulum)
   Genes: CRAT

105. MAR02910
   L-carnitine [cytosol] + tetracosanoylcarnitine [endoplasmic reticulum] <-> L-carnitine [endoplasmic reticulum] + tetracosanoylcarnitine [cytosol]
   Genes: SLC22A5

106. MAR02911, EC 2.3.1.7
   CoA + tetracosanoylcarnitine <-> L-carnitine + tetracosanoyl-CoA  (endoplasmic reticulum)
   Genes: CRAT

107. MAR02913
   (15Z)-tetracosenoylcarnitine [cytosol] + L-carnitine [endoplasmic reticulum] <-> (15Z)-tetracosenoylcarnitine [endoplasmic reticulum] + L-carnitine [cytosol]
   Genes: SLC22A5

108. MAR02914, EC 2.3.1.7
   (15Z)-tetracosenoyl-CoA + L-carnitine <-> (15Z)-tetracosenoylcarnitine + CoA  (endoplasmic reticulum)
   Genes: CRAT

109. MAR02909, EC 2.3.1.21
   CoA + tetracosanoylcarnitine <-> L-carnitine + tetracosanoyl-CoA  (cytosol)
   Genes: CPT1A or CPT1C or CPT1B

110. MAR02912, EC 2.3.1.21
   (15Z)-tetracosenoyl-CoA + L-carnitine <-> (15Z)-tetracosenoylcarnitine + CoA  (cytosol)
   Genes: CPT1A or CPT1C or CPT1B

111. MAR02915, EC 2.3.1.21
   CoA + hexacosanoylcarnitine <-> hexacosanoyl-CoA + L-carnitine  (cytosol)
   Genes: CPT1A or CPT1C or CPT1B

112. MAR02916
   hexacosanoylcarnitine [endoplasmic reticulum] + L-carnitine [cytosol] <-> hexacosanoylcarnitine [cytosol] + L-carnitine [endoplasmic reticulum]
   Genes: SLC22A5

113. MAR02917, EC 2.3.1.7
   CoA + hexacosanoylcarnitine <-> hexacosanoyl-CoA + L-carnitine  (endoplasmic reticulum)
   Genes: CRAT

114. MAR02919
   hexacosenoylcarnitine [endoplasmic reticulum] + L-carnitine [cytosol] <-> hexacosenoylcarnitine [cytosol] + L-carnitine [endoplasmic reticulum]
   Genes: SLC22A5

115. MAR02918, EC 2.3.1.21
   CoA + hexacosenoylcarnitine <-> hexacosenoyl-CoA + L-carnitine  (cytosol)
   Genes: CPT1A or CPT1C or CPT1B

116. MAR02921, EC 2.3.1.21
   (9Z,12Z,15Z,18Z,21Z)-tetracosapentaenoyl-CoA + L-carnitine <-> (9Z,12Z,15Z,18Z,21Z)-tetracosapentaenoylcarnitine + CoA  (cytosol)
   Genes: CPT1A or CPT1C or CPT1B

117. MAR02922
   (9Z,12Z,15Z,18Z,21Z)-tetracosapentaenoylcarnitine [cytosol] + L-carnitine [endoplasmic reticulum] <-> (9Z,12Z,15Z,18Z,21Z)-tetracosapentaenoylcarnitine [endoplasmic reticulum] + L-carnitine [cytosol]
   Genes: SLC22A5

118. MAR02923, EC 2.3.1.7
   (9Z,12Z,15Z,18Z,21Z)-tetracosapentaenoyl-CoA + L-carnitine <-> (9Z,12Z,15Z,18Z,21Z)-tetracosapentaenoylcarnitine + CoA  (endoplasmic reticulum)
   Genes: CRAT

119. MAR02924, EC 2.3.1.21
   (9Z,12Z,15Z,18Z)-tetracosatetraenoyl-CoA + L-carnitine <-> (9Z,12Z,15Z,18Z)-tetracosatetraenoylcarnitine + CoA  (cytosol)
   Genes: CPT1A or CPT1C or CPT1B

120. MAR02925
   (9Z,12Z,15Z,18Z)-tetracosatetraenoylcarnitine [cytosol] + L-carnitine [endoplasmic reticulum] <-> (9Z,12Z,15Z,18Z)-tetracosatetraenoylcarnitine [endoplasmic reticulum] + L-carnitine [cytosol]
   Genes: SLC22A5

121. MAR02926, EC 2.3.1.7
   (9Z,12Z,15Z,18Z)-tetracosatetraenoyl-CoA + L-carnitine <-> (9Z,12Z,15Z,18Z)-tetracosatetraenoylcarnitine + CoA  (endoplasmic reticulum)
   Genes: CRAT

122. MAR02927, EC 2.3.1.21
   (6Z,9Z,12Z,15Z,18Z)-tetracosapentaenoyl-CoA + L-carnitine <-> (6Z,9Z,12Z,15Z,18Z)-tetracosapentaenoylcarnitine + CoA  (cytosol)
   Genes: CPT1A or CPT1C or CPT1B

123. MAR02928
   (6Z,9Z,12Z,15Z,18Z)-tetracosapentaenoylcarnitine [cytosol] + L-carnitine [endoplasmic reticulum] <-> (6Z,9Z,12Z,15Z,18Z)-tetracosapentaenoylcarnitine [endoplasmic reticulum] + L-carnitine [cytosol]
   Genes: SLC22A5

124. MAR02929, EC 2.3.1.7
   (6Z,9Z,12Z,15Z,18Z)-tetracosapentaenoyl-CoA + L-carnitine <-> (6Z,9Z,12Z,15Z,18Z)-tetracosapentaenoylcarnitine + CoA  (endoplasmic reticulum)
   Genes: CRAT

125. MAR02930, EC 2.3.1.21
   (6Z,9Z,12Z,15Z,18Z,21Z)-tetracosahexaenoyl-CoA + L-carnitine <-> (6Z,9Z,12Z,15Z,18Z,21Z)-tetracosahexaenoylcarnitine + CoA  (cytosol)
   Genes: CPT1A or CPT1C or CPT1B

126. MAR02931
   (6Z,9Z,12Z,15Z,18Z,21Z)-tetracosahexaenoylcarnitine [cytosol] + L-carnitine [endoplasmic reticulum] <-> (6Z,9Z,12Z,15Z,18Z,21Z)-tetracosahexaenoylcarnitine [endoplasmic reticulum] + L-carnitine [cytosol]
   Genes: SLC22A5

127. MAR02932, EC 2.3.1.7
   (6Z,9Z,12Z,15Z,18Z,21Z)-tetracosahexaenoyl-CoA + L-carnitine <-> (6Z,9Z,12Z,15Z,18Z,21Z)-tetracosahexaenoylcarnitine + CoA  (endoplasmic reticulum)
   Genes: CRAT

128. MAR02920, EC 2.3.1.7
   CoA + hexacosenoylcarnitine <-> hexacosenoyl-CoA + L-carnitine  (endoplasmic reticulum)
   Genes: CRAT

129. MAR02852, EC 2.3.1.7
   CoA + docosanoylcarnitine -> docosanoyl-CoA + L-carnitine  (endoplasmic reticulum)
   Genes: CRAT Closed in the default model.

130. MAR02886, EC 2.3.1.7
   CoA + gamma-linolenoylcarnitine -> gamma-linolenoyl-CoA + L-carnitine  (endoplasmic reticulum)
   Genes: CRAT Closed in the default model.

131. MAR02890, EC 2.3.1.7
   CoA + eicosatrienoylcarnitine -> dihomo-gamma-linolenoyl-CoA + L-carnitine  (endoplasmic reticulum)
   Genes: CRAT Closed in the default model.

Genes: SLC22A5, CRAT, SLC25A20, SLC25A29, CPT1A, CPT1C, CPT1B